# Cardiolipin Biosynthesis CL(15:0/i-16:0/i-19:0/25:0) (SMP0495566, PW520381)

Organism: Homo sapiens
Category: Metabolite Pathway / Metabolic

## Reactions among these elements
1. Dihydroxyacetone phosphate + NADH => Glycerol 3-phosphate + NAD; catalysed by Glycerol-3-phosphate dehydrogenase [NAD(+)], cytoplasmic (GPD1)
2. Pentadecanoyl-CoA + Glycerol 3-phosphate => Coenzyme A + LysoPA(15:0/0:0); catalysed by Glycerol-3-phosphate acyltransferase (GPAM), glycerol-3-phosphate acyltransferase

## Proteins
Glycerol-3-phosphate dehydrogenase [NAD(+)], cytoplasmic (GPD1, P21695); 1-Acyl-sn-glycerol-3-phosphate acyltransferase epsilon (AGPAT5, Q9NUQ2); Phosphatidate cytidylyltransferase 2 (CDS2, O95674); CDP-diacylglycerol--glycerol-3-phosphate 3-phosphatidyltransferase, mitochondrial (PGS1, Q32NB8); Phosphatidylglycerophosphatase and protein-tyrosine phosphatase 1 (PTPMT1, Q8WUK0); Cardiolipin synthase (CRLS1, Q9UJA2); Glycerol-3-phosphate acyltransferase

## Genes in the diagram
GPAM

## Metabolites
Coenzyme A; Cytidine monophosphate; Cytidine triphosphate; Dihydroxyacetone phosphate; Glycerol 3-phosphate; Hydrogen Ion; Isohexadecanoyl-CoA; LysoPA(15:0/0:0); NAD; NADH; Pentadecanoyl-CoA; PG(16:0/16:0); Phosphate; Pyrophosphate; Water

## Description
Cardiolipin (CL) is an important component of the inner mitochondrial membrane where it constitutes about 20% of the total lipid composition. It is essential for the optimal function of numerous enzymes that are involved in mitochondrial energy metabolism (Wikipedia). Cardiolipin biosynthesis occurs mainly in the mitochondria, but there also exists an alternative synthesis route for CDP-diacylglycerol that takes place in the endoplasmic reticulum. This second route may supplement this pathway. All membrane-localized enzymes are coloured dark green in the image. First, dihydroxyacetone phosphate (or glycerone phosphate) from glycolysis is used by the cytosolic enzyme glycerol-3-phosphate dehydrogenase [NAD(+)] to synthesize sn-glycerol 3-phosphate. Second, the mitochondrial outer membrane enzyme glycerol-3-phosphate acyltransferase esterifies an acyl-group to the sn-1 position of sn-glycerol 3-phosphate to form 1-acyl-sn-glycerol 3-phosphate (lysophosphatidic acid or LPA). Third, the enzyme 1-acyl-sn-glycerol-3-phosphate acyltransferase converts LPA into phosphatidic acid (PA or 1,2-diacyl-sn-glycerol 3-phosphate) by esterifying an acyl-group to the sn-2 position of the glycerol backbone. PA is then transferred to the inner mitochondrial membrane to continue cardiolipin synthesis. Fourth, magnesium-dependent phosphatidate cytidylyltransferase catalyzes the conversion of PA into CDP-diacylglycerol. Fifth, CDP-diacylglycerol--glycerol-3-phosphate 3-phosphatidyltransferase synthesizes phosphatidylglycerophosphate (PGP). Sixth, phosphatidylglycerophosphatase and protein-tyrosine phosphatase dephosphorylates PGP to form phosphatidylglycerol (PG). Last, cardiolipin synthase catalyzes the synthesis of cardiolipin by transferring a phosphatidyl group from a second CDP-diacylglycerol to PG. It requires a divalent metal cation cofactor.

## References
PMID 16678169, PMID 21173190, PMID 22409430, PMID 18238778, PMID 24549054, PMID 7772607, PMID 14702039, PMID 17974005